Nucleotide Metabolism in an organism or community that the file does not name
Subsystem of NP_bin_1_pep (JianfengLiu1/Biohydrogen_GEMs_iMeta), a genome-scale metabolic model of an organism or community that the file does not name. It holds 28 reactions and 8 genes.
The model file names no subsystems; reactions are grouped by the subsystem or pathway that their identifiers have in BiGG, VMH, KEGG or MetaCyc, so a group may be only a fragment of its pathway.

1. Adenylate kinase (Inorganic triphosphate), EC 2.7.4.3
   AMP + Inorganic triphosphate <=> ADP + Diphosphate  (cytosol)
   Genes: NP_bin_1_GM000685

2. NCAIR synthetase and NCAIR mutase
   5-amino-1-(5-phospho-D-ribosyl)imidazole + ATP + Bicarbonate => 5-amino-1-(5-phospho-D-ribosyl)imidazole-4-carboxylate + ADP + H+ + Phosphate  (cytosol)
   Genes: NP_bin_1_GM001483

3. DTTP cytidine 5'-phosphotransferase
   Cytidine + DTTP <=> CMP + DTDP + H+  (cytosol)
   Genes: NP_bin_1_GM001650

4. NAD kinase dTTP
   DTTP + NAD+ <=> DTDP + H+ + NADP+  (cytosol)

5. CMP deaminase, EC 3.5.4.12
   CMP + H2O + H+ => Ammonium + UMP  (cytosol)
   Genes: NP_bin_1_GM001646

6. CTP synthase  NH3, EC 6.3.4.2
   ATP + Ammonium + UTP => ADP + CTP + 2 H+ + Phosphate  (cytosol)
   Genes: NP_bin_1_GM000221

7. Cytidine kinase (ATP)
   ATP + Cytidine => ADP + CMP + H+  (cytosol)
   Genes: NP_bin_1_GM001650

8. Cytidine kinase (GTP)
   Cytidine + GTP => CMP + GDP + H+  (cytosol)
   Genes: NP_bin_1_GM001650

9. Cytidylate kinase (dCMP,dGTP)
   Cytidine + DGTP <=> CMP + DGDP + H+  (cytosol)
   Genes: NP_bin_1_GM001650

10. DATP cytidine 5'-phosphotransferase
   Cytidine + DATP => CMP + DADP + H+  (cytosol)
   Genes: NP_bin_1_GM001650

11. Deoxyadenosine kinase
   ATP + Deoxyadenosine => ADP + DAMP + H+  (cytosol)
   Genes: NP_bin_1_GM000344

12. DATP uridine 5'-phosphotransferase
   DATP + Uridine => DADP + UMP + H+  (cytosol)
   Genes: NP_bin_1_GM001650

13. DCTP cytidine 5'-phosphotransferase
   Cytidine + DCTP => CMP + DCDP + H+  (cytosol)
   Genes: NP_bin_1_GM001650

14. ATP deoxyguanosine 5'-phosphotransferase
   ATP + Deoxyguanosine => ADP + DGMP + H+  (cytosol)
   Genes: NP_bin_1_GM000344

15. DGTP uridine 5'-phosphotransferase
   DGTP + Uridine => DGDP + UMP + H+  (cytosol)
   Genes: NP_bin_1_GM001650

16. Dihydoorotic acid dehydrogenase NAD
   (S)-Dihydroorotate + NAD+ => H+ + NADH + Orotate  (cytosol)
   Genes: NP_bin_1_GM000319

17. DTTP uridine 5'-phosphotransferase
   DTTP + Uridine => DTDP + UMP + H+  (cytosol)
   Genes: NP_bin_1_GM001650

18. DUTP cytidine 5'-phosphotransferase
   Cytidine + DUTP => CMP + DUDP + H+  (cytosol)
   Genes: NP_bin_1_GM001650

19. DUTP uridine 5'-phosphotransferase
   DUTP + Uridine => DUDP + UMP + H+  (cytosol)
   Genes: NP_bin_1_GM001650

20. Thymidine kinase (ATP:thymidine)
   ATP + Thymidine => ADP + DTMP + H+  (cytosol)
   Genes: NP_bin_1_GM001327

21. UTP cytidine 5'-phosphotransferase
   Cytidine + UTP => CMP + UDP + H+  (cytosol)
   Genes: NP_bin_1_GM001650

22. DCTP uridine 5'-phosphotransferase
   DCTP + Uridine => DCDP + UMP + H+  (cytosol)
   Genes: NP_bin_1_GM001650

23. UTP uridine 5'-phosphotransferase
   Uridine + UTP => UDP + UMP + H+  (cytosol)
   Genes: NP_bin_1_GM001650

24. Uridine kinase (ATP:Uridine)
   ATP + Uridine => ADP + UMP + H+  (cytosol)
   Genes: NP_bin_1_GM001650

25. Uridine kinase (GTP:Uridine)
   GTP + Uridine => GDP + UMP + H+  (cytosol)
   Genes: NP_bin_1_GM001650

26. Uridine kinase (ITP:Uridine)
   ITP + Uridine => IDP + UMP + H+  (cytosol)
   Genes: NP_bin_1_GM001650

27. Deoxyuridine kinase (ATP:Deoxyuridine)
   ATP + Deoxyuridine => ADP + DUMP + H+  (cytosol)
   Genes: NP_bin_1_GM001327

28. 5'-nucleotidase (dUMP)
   DUMP + H2O => Deoxyuridine + Phosphate  (cytosol)
   Genes: NP_bin_1_GM001327

Genes: NP_bin_1_GM000685, NP_bin_1_GM001483, NP_bin_1_GM001650, NP_bin_1_GM001646, NP_bin_1_GM000221, NP_bin_1_GM000344, NP_bin_1_GM000319, NP_bin_1_GM001327